AGORA2 Roseburia nov ERR171282: Glycolysis/gluconeogenesis
Organism: Roseburia nov ERR171282
27 reactions and 24 genes.

1. 6-phospho-beta-glucosidase, EC 3.2.1.86
   H2O + Salicin 6-phosphate => 2-(Hydroxymethyl)phenol + D-Glucose 6-phosphate  (cytosol)
   Genes: ERR171282.contigs.RAST.CDS.2134
   MetaNetX MNXR68225

2. alpha-D-Glucose 6-phosphate ketol-isomerase, EC 5.3.1.9
   D-Glucose 6-phosphate <=> beta-D-glucose 6-phosphate  (cytosol)
   Genes: ERR171282.contigs.RAST.CDS.661
   MetaNetX MNXR69084

3. beta-D-Glucose 6-phosphate ketol-isomerase, EC 5.3.1.9
   beta-D-glucose 6-phosphate <=> D-Fructose 6-phosphate  (cytosol)
   Genes: ERR171282.contigs.RAST.CDS.661
   MetaNetX MNXR82946

4. Phosphofructokinase, EC 2.7.1.11
   ATP + D-Fructose 6-phosphate => ADP + D-Fructose 1,6-bisphosphate + H+  (cytosol)
   Genes: ERR171282.contigs.RAST.CDS.1661 or ERR171282.contigs.RAST.CDS.384 or ERR171282.contigs.RAST.CDS.1027
   MetaNetX MNXR102507

5. Fructose-Bisphosphate Aldolase, EC 4.1.2.13
   D-Fructose 1,6-bisphosphate <=> Dihydroxyacetone phosphate + Glyceraldehyde 3-phosphate  (cytosol)
   Genes: ERR171282.contigs.RAST.CDS.729
   Rhea 14732; KEGG R01068; MetaNetX MNXR99459

6. Triose-Phosphate Isomerase, EC 5.3.1.1
   Dihydroxyacetone phosphate <=> Glyceraldehyde 3-phosphate  (cytosol)
   Genes: ERR171282.contigs.RAST.CDS.2307
   KEGG R01015; MetaNetX MNXR104918

7. Glyceraldehyde-3-Phosphate Dehydrogenase, EC 1.2.1.12, 1.2.1.59
   Glyceraldehyde 3-phosphate + NAD+ + phosphate <=> 3-Phospho-D-glyceroyl phosphate + H+ + NADH  (cytosol)
   Genes: ERR171282.contigs.RAST.CDS.2309
   Rhea 10303; KEGG R01061; MetaNetX MNXR100040

8. Phosphoglycerate Kinase, EC 2.7.2.3
   3-Phospho-D-glycerate + ATP <=> 3-Phospho-D-glyceroyl phosphate + ADP  (cytosol)
   Genes: ERR171282.contigs.RAST.CDS.2308
   Rhea 14804; KEGG R01512; MetaNetX MNXR102538

9. Glucose-6-Phosphate Isomerase, EC 5.3.1.9
   D-Glucose 6-phosphate <=> D-Fructose 6-phosphate  (cytosol)
   Genes: ERR171282.contigs.RAST.CDS.661
   MetaNetX MNXR102535

10. phosphoglucomutase, EC 5.4.2.2
   beta D-Glucose 1-phosphate <=> beta-D-glucose 6-phosphate  (cytosol)
   Genes: ERR171282.contigs.RAST.CDS.86
   MetaNetX MNXR6562

11. Salicin 6 phosphate glucohydrolase, EC 3.2.1.86
   H2O + Salicin 6-phosphate => 2-(Hydroxymethyl)phenol + beta-D-glucose 6-phosphate  (cytosol)
   Genes: ERR171282.contigs.RAST.CDS.2134
   MetaNetX MNXR54928

12. Arbutin 6-phosphate glucohydrolase, EC 3.2.1.86
   Arbutin 6-phosphate + H2O => D-Glucose 6-phosphate + Hydroquinone  (cytosol)
   Genes: ERR171282.contigs.RAST.CDS.2134
   MetaNetX MNXR80352

13. Arbutin 6-phosphate glucohydrolase, EC 3.2.1.86
   Arbutin 6-phosphate + H2O => beta-D-glucose 6-phosphate + Hydroquinone  (cytosol)
   Genes: ERR171282.contigs.RAST.CDS.2134
   MetaNetX MNXR79708

14. Acetyl Coenzyme A Synthetase, EC 6.2.1.1
   Acetate + ATP + CoA => Acetyl-CoA + AMP + Diphosphate  (cytosol)
   Rhea 23179; KEGG R00235; MetaNetX MNXR95413

15. alcohol dehydrogenase (ethanol), EC 1.1.1.1, 1.1.1.71
   Ethanol + NAD+ <=> Acetaldehyde + H+ + NADH  (cytosol)
   Genes: ERR171282.contigs.RAST.CDS.266
   Rhea 25293; KEGG R00754; MetaNetX MNXR95725

16. 6-phospho-beta-glucosidase, EC 3.2.1.86
   6-Phospho-beta-D-glucosyl-(1,4)-D-glucose + H2O => D-Glucose 6-phosphate + D-glucose  (cytosol)
   Genes: ERR171282.contigs.RAST.CDS.2134
   MetaNetX MNXR93692

17. aldose 1-epimerase (glucose), reversible, EC 5.1.3.3
   beta D-glucose <=> D-glucose  (cytosol)
   Genes: ERR171282.contigs.RAST.CDS.602 or ERR171282.contigs.RAST.CDS.1387
   MetaNetX MNXR93728

18. Hexokinase (D-Glucose:ATP), EC 2.7.1.1, 2.7.1.2
   ATP + D-glucose => ADP + D-Glucose 6-phosphate + H+  (cytosol)
   Genes: ERR171282.contigs.RAST.CDS.1121 or ERR171282.contigs.RAST.CDS.194
   Rhea 17828; KEGG R00299; MetaNetX MNXR100612

19. Enolase, EC 4.2.1.11
   D-Glycerate 2-phosphate <=> H2O + Phosphoenolpyruvate  (cytosol)
   Genes: ERR171282.contigs.RAST.CDS.2301 or ERR171282.contigs.RAST.CDS.2394
   Rhea 10167; KEGG R00658; MetaNetX MNXR97932

20. Pyruvate Kinase, EC 2.7.1.40
   ADP + H+ + Phosphoenolpyruvate => ATP + Pyruvate  (cytosol)
   Genes: ERR171282.contigs.RAST.CDS.278
   Rhea 18160; KEGG R00200; MetaNetX MNXR103371

21. L-Lactate Dehydrogenase, EC 1.1.1.27
   L-lactate + NAD+ <=> H+ + NADH + Pyruvate  (cytosol)
   Genes: ERR171282.contigs.RAST.CDS.2011
   Rhea 23447; KEGG R00703; MetaNetX MNXR101040

22. Pyruvate,phosphate dikinase., EC 2.7.9.1
   ATP + phosphate + Pyruvate => AMP + H+ + Phosphoenolpyruvate + Diphosphate  (cytosol)
   Genes: ERR171282.contigs.RAST.CDS.1774
   MetaNetX MNXR4389

23. fructose-1-phosphate kinase, EC 2.7.1.56
   ATP + D-Fructose 1-phosphate => ADP + D-Fructose 1,6-bisphosphate + H+  (cytosol)
   Genes: unknown gene and ERR171282.contigs.RAST.CDS.1920
   MetaNetX MNXR2301

24. glucose-1-phosphate adenylyltransferase, EC 2.7.7.27
   ATP + D-Glucose 1-phosphate + H+ => ADP alpha-D-glucoside(2-) + Diphosphate  (cytosol)
   Genes: (ERR171282.contigs.RAST.CDS.361 or ERR171282.contigs.RAST.CDS.362) and unknown gene
   MetaNetX MNXR33815

25. ATPD-glucose 6-phosphotransferase, EC 2.7.1.1
   ATP + beta D-glucose => ADP + beta-D-glucose 6-phosphate + H+  (cytosol)
   Genes: ERR171282.contigs.RAST.CDS.1121 or ERR171282.contigs.RAST.CDS.194
   MetaNetX MNXR5673

26. Phosphofructokinase, EC 2.7.1.11
   ATP + D-Tagatose 6-phosphate => ADP + H+ + D-Tagatose 1,6-biphosphate  (cytosol)
   Genes: (ERR171282.contigs.RAST.CDS.1920 and unknown gene) or (ERR171282.contigs.RAST.CDS.1661 or ERR171282.contigs.RAST.CDS.1027 or ERR171282.contigs.RAST.CDS.384)
   MetaNetX MNXR4173

27. Phosphoglycerate Mutase, EC 5.4.2.1, 5.4.2.11, 5.4.2.12
   D-Glycerate 2-phosphate <=> 3-Phospho-D-glycerate  (cytosol)
   Genes: ERR171282.contigs.RAST.CDS.2306
   Rhea 15904; KEGG R01518; MetaNetX MNXR102547